Cyanoamino acid metabolism - Haloplanus rubicundus CBA1113
KEGG pathway haj00460
Organism: Haloplanus rubicundus CBA1113 (Prokaryotes > Archaea > Methanobacteriota > Haloplanus)
The steps and any description are KEGG's general ones. This genome's genes are matched to them by orthology.
Class: Metabolism > Metabolism of other amino acids

[Reactions]
- Formamide => Ammonia. Formamide + H2O <=> Formate + Ammonia (R00524, EC 3.5.1.49). Catalysed by formamidase: DU500_08890, DU500_08915.
- alpha-Aminopropiononitrile => Alanine. alpha-Aminopropiononitrile + 2 H2O <=> Alanine + Ammonia (R03542, EC 3.5.5.1). Catalysed by nitrilase: DU500_09300.
- gamma-Amino-gamma-cyanobutanoate => Glutamate. gamma-Amino-gamma-cyanobutanoate + 2 H2O <=> Glutamate + Ammonia (R01887, EC 3.5.5.1). Catalysed by nitrilase: DU500_09300.
- L-Asparagine => L-Aspartate. L-Asparagine + H2O <=> L-Aspartate + Ammonia (R00485, EC 3.5.1.1). Catalysed by L-asparaginase: DU500_02965; L-asparaginase / beta-aspartyl-peptidase: DU500_01060.
- 3-Cyano-L-alanine => gamma-Glutamyl-beta-cyanoalanine. 3-Cyano-L-alanine + L-Glutamate <=> gamma-Glutamyl-beta-cyanoalanine + H2O (R03970, EC 2.3.2.2). Catalysed by gamma-glutamyltranspeptidase / glutathione hydrolase: ggt (DU500_10030).
- 3-Aminopropiononitrile => gamma-Glutamyl-beta-aminopropiononitrile. 3-Aminopropiononitrile + L-Glutamate <=> gamma-Glutamyl-beta-aminopropiononitrile + H2O (R03971, EC 2.3.2.2). Catalysed by gamma-glutamyltranspeptidase / glutathione hydrolase: ggt.
- Glycine <=> L-Serine. 5,10-Methylenetetrahydrofolate + Glycine + H2O <=> Tetrahydrofolate + L-Serine (R00945, EC 2.1.2.1). Catalysed by glycine hydroxymethyltransferase: DU500_02420, DU500_16020.
